superpathway of D-myo-inositol (1,4,5)-trisphosphate metabolism in an organism or community that the file does not name
Subsystem of ViNE_precursor (diCenzo-GC/ViNE_Reconstruction), a genome-scale metabolic model of an organism or community that the file does not name. It holds 10 reactions and 75 genes.

reaction | equation | compartment | EC | gene rule | PMID
NoduleI_3.1.3.62-RXN_V: Inositol-1,3,4,5-tetrakisphosphate 3-phosphatase | NoduleI_WATER + NoduleI_CPD-506 => NoduleI_Pi + NoduleI_INOSITOL-1-4-5-TRISPHOSPHATE | V | - | NoduleI_MtrunA17Chr3g0114041 | -
NoduleI_RXN-8730_V: inositol-polyphosphate 5-phosphatase | NoduleI_WATER + NoduleI_CPD-506 => NoduleI_Pi + NoduleI_INOSITOL-1-3-4-TRIPHOSPHATE | V | - | NoduleI_MtrunA17Chr8g0355021 or NoduleI_MtrunA17Chr1g0201271 or NoduleI_MtrunA17Chr1g0185281 or NoduleI_MtrunA17Chr6g0466801 or NoduleI_MtrunA17Chr7g0260081 or NoduleI_MtrunA17Chr1g0154491 or NoduleI_MtrunA17Chr8g0382571 or NoduleI_MtrunA17Chr6g0488541 or NoduleI_MtrunA17Chr1g0165011 or NoduleI_MtrunA17Chr6g0479511 or NoduleI_MtrunA17Chr5g0394901 or NoduleI_MtrunA17Chr7g0263111 or NoduleI_MtrunA17Chr1g0205121 or NoduleI_MtrunA17Chr5g0400311 | -
NoduleIId_3.1.3.62-RXN_V: Inositol-1,3,4,5-tetrakisphosphate 3-phosphatase | NoduleIId_WATER + NoduleIId_CPD-506 => NoduleIId_Pi + NoduleIId_INOSITOL-1-4-5-TRISPHOSPHATE | V | - | NoduleIId_MtrunA17Chr3g0114041 | -
NoduleIId_RXN-8730_V: inositol-polyphosphate 5-phosphatase | NoduleIId_WATER + NoduleIId_CPD-506 => NoduleIId_Pi + NoduleIId_INOSITOL-1-3-4-TRIPHOSPHATE | V | - | NoduleIId_MtrunA17Chr8g0355021 or NoduleIId_MtrunA17Chr1g0201271 or NoduleIId_MtrunA17Chr1g0185281 or NoduleIId_MtrunA17Chr6g0466801 or NoduleIId_MtrunA17Chr7g0260081 or NoduleIId_MtrunA17Chr1g0154491 or NoduleIId_MtrunA17Chr8g0382571 or NoduleIId_MtrunA17Chr6g0488541 or NoduleIId_MtrunA17Chr1g0165011 or NoduleIId_MtrunA17Chr6g0479511 or NoduleIId_MtrunA17Chr5g0394901 or NoduleIId_MtrunA17Chr7g0263111 or NoduleIId_MtrunA17Chr1g0205121 or NoduleIId_MtrunA17Chr5g0400311 | -
NoduleIIp_3.1.3.62-RXN_V: Inositol-1,3,4,5-tetrakisphosphate 3-phosphatase | NoduleIIp_WATER + NoduleIIp_CPD-506 => NoduleIIp_Pi + NoduleIIp_INOSITOL-1-4-5-TRISPHOSPHATE | V | - | NoduleIIp_MtrunA17Chr3g0114041 | -
NoduleIIp_RXN-8730_V: inositol-polyphosphate 5-phosphatase | NoduleIIp_WATER + NoduleIIp_CPD-506 => NoduleIIp_Pi + NoduleIIp_INOSITOL-1-3-4-TRIPHOSPHATE | V | - | NoduleIIp_MtrunA17Chr8g0355021 or NoduleIIp_MtrunA17Chr1g0201271 or NoduleIIp_MtrunA17Chr1g0185281 or NoduleIIp_MtrunA17Chr6g0466801 or NoduleIIp_MtrunA17Chr7g0260081 or NoduleIIp_MtrunA17Chr1g0154491 or NoduleIIp_MtrunA17Chr8g0382571 or NoduleIIp_MtrunA17Chr6g0488541 or NoduleIIp_MtrunA17Chr1g0165011 or NoduleIIp_MtrunA17Chr6g0479511 or NoduleIIp_MtrunA17Chr5g0394901 or NoduleIIp_MtrunA17Chr7g0263111 or NoduleIIp_MtrunA17Chr1g0205121 or NoduleIIp_MtrunA17Chr5g0400311 | -
NoduleIZ_3.1.3.62-RXN_V: Inositol-1,3,4,5-tetrakisphosphate 3-phosphatase | NoduleIZ_WATER + NoduleIZ_CPD-506 => NoduleIZ_Pi + NoduleIZ_INOSITOL-1-4-5-TRISPHOSPHATE | V | - | NoduleIZ_MtrunA17Chr3g0114041 | -
NoduleIZ_RXN-8730_V: inositol-polyphosphate 5-phosphatase | NoduleIZ_WATER + NoduleIZ_CPD-506 => NoduleIZ_Pi + NoduleIZ_INOSITOL-1-3-4-TRIPHOSPHATE | V | - | NoduleIZ_MtrunA17Chr8g0355021 or NoduleIZ_MtrunA17Chr1g0201271 or NoduleIZ_MtrunA17Chr1g0185281 or NoduleIZ_MtrunA17Chr6g0466801 or NoduleIZ_MtrunA17Chr7g0260081 or NoduleIZ_MtrunA17Chr1g0154491 or NoduleIZ_MtrunA17Chr8g0382571 or NoduleIZ_MtrunA17Chr6g0488541 or NoduleIZ_MtrunA17Chr1g0165011 or NoduleIZ_MtrunA17Chr6g0479511 or NoduleIZ_MtrunA17Chr5g0394901 or NoduleIZ_MtrunA17Chr7g0263111 or NoduleIZ_MtrunA17Chr1g0205121 or NoduleIZ_MtrunA17Chr5g0400311 | -
NoduleIII_3.1.3.62-RXN_V: Inositol-1,3,4,5-tetrakisphosphate 3-phosphatase | NoduleIII_WATER + NoduleIII_CPD-506 => NoduleIII_Pi + NoduleIII_INOSITOL-1-4-5-TRISPHOSPHATE | V | - | NoduleIII_MtrunA17Chr3g0114041 | -
NoduleIII_RXN-8730_V: inositol-polyphosphate 5-phosphatase | NoduleIII_WATER + NoduleIII_CPD-506 => NoduleIII_Pi + NoduleIII_INOSITOL-1-3-4-TRIPHOSPHATE | V | - | NoduleIII_MtrunA17Chr8g0355021 or NoduleIII_MtrunA17Chr1g0201271 or NoduleIII_MtrunA17Chr1g0185281 or NoduleIII_MtrunA17Chr6g0466801 or NoduleIII_MtrunA17Chr7g0260081 or NoduleIII_MtrunA17Chr1g0154491 or NoduleIII_MtrunA17Chr8g0382571 or NoduleIII_MtrunA17Chr6g0488541 or NoduleIII_MtrunA17Chr1g0165011 or NoduleIII_MtrunA17Chr6g0479511 or NoduleIII_MtrunA17Chr5g0394901 or NoduleIII_MtrunA17Chr7g0263111 or NoduleIII_MtrunA17Chr1g0205121 or NoduleIII_MtrunA17Chr5g0400311 | -